One subsystem of Andres (Talon-Jost/SynCom), a genome-scale metabolic model of an organism or community that the file does not name: 5 reactions and 7 genes.

1. Propanoate:CoA ligase (AMP-forming), EC 6.2.1.17
   ATP + CoA + Propionate -> PPi + H+ + AMP + Propionyl-CoA  (cytosol)
   Genes: gnl_DSMZ_unitig_0_quiver_consensus_3045623_3047461 or gnl_DSMZ_unitig_0_quiver_consensus_5189899_5187956 or gnl_DSMZ_unitig_0_quiver_consensus_6034804_6036738
   KEGG R00925; MetaNetX MNXR106753

2. ATP:propanoate adenylyltransferase, EC 6.2.1.17
   ATP + Propionate -> PPi + Propionyladenylate  (cytosol)
   Genes: gnl_DSMZ_unitig_0_quiver_consensus_3045623_3047461 or gnl_DSMZ_unitig_0_quiver_consensus_5189899_5187956 or gnl_DSMZ_unitig_0_quiver_consensus_6034804_6036738
   KEGG R01354; MetaNetX MNXR106947

3. Propionyladenylate:CoA propionyltransferase, EC 6.2.1.17
   CoA + Propionyladenylate -> H+ + AMP + Propionyl-CoA  (cytosol)
   Genes: gnl_DSMZ_unitig_0_quiver_consensus_3045623_3047461 or gnl_DSMZ_unitig_0_quiver_consensus_5189899_5187956 or gnl_DSMZ_unitig_0_quiver_consensus_6034804_6036738
   KEGG R00926; MetaNetX MNXR106754

4. 3-Hydroxypropionyl-CoA hydro-lyase, EC 4.2.1.17
   3-Hydroxypropanoyl-CoA <-> H2O + Acrylyl-CoA  (cytosol)
   Genes: gnl_DSMZ_unitig_0_quiver_consensus_2001733_2003865 or gnl_DSMZ_unitig_0_quiver_consensus_2122759_2124903 or gnl_DSMZ_unitig_0_quiver_consensus_2864392_2865180
   KEGG R03045; MetaNetX MNXR100691

5. propanoyl-CoA:NADP+ 2-oxidoreductase, EC 1.3.1.84
   NADPH + Acrylyl-CoA -> NADP + Propionyl-CoA  (cytosol)
   Genes: gnl_DSMZ_unitig_0_quiver_consensus_2458676_2459650
   KEGG R00919; MetaNetX MNXR102415

Subsystem: acrylate degradation II